One subsystem of ZS_bin_16_pep (JianfengLiu1/Biohydrogen_GEMs_iMeta), a genome-scale metabolic model of an organism or community that the file does not name: 4 reactions and 3 genes.
The model file names no subsystems; reactions are grouped by the subsystem or pathway that their identifiers have in BiGG, VMH, KEGG or MetaCyc, so a group may be only a fragment of its pathway.

1. Formaldehyde extrusion  pp
   Formaldehyde [cytosol] + H+ [periplasm] → Formaldehyde [periplasm] + H+ [cytosol]
   Genes: ZS_bin_16_GM000330

2. Indole 3 acetic acid export  periplasm
   H+ [periplasm] + Indole 3 acetate [cytosol] → H+ [cytosol] + Indole 3 acetate [periplasm]

3. Phenylethanol extrusiont via ABC system
   ATP [cytosol] + H2O [cytosol] + Phenylethyl alcohol [cytosol] → ADP [cytosol] + H+ [cytosol] + Phenylethyl alcohol [extracellular space] + Phosphate [cytosol]
   Genes: ZS_bin_16_GM000205

4. Toluene  transport out via proton antiport  cytosolperiplasm
   H+ [periplasm] + Toluene [cytosol] → H+ [cytosol] + Toluene [periplasm]
   Genes: ZS_bin_16_GM000027

Genes: ZS_bin_16_GM000330, ZS_bin_16_GM000205, ZS_bin_16_GM000027

Subsystem: Transport, solvent extrusion